Pseudomonas_putida_KT2440_SEED_model (auz107/DS_Lab): Peptidoglycan biosynthesis
Organism: Pseudomonas putida KT2440
3 reactions and 3 genes.
The model file names no subsystems; reactions are grouped by the subsystem or pathway that their identifiers have in BiGG, VMH, KEGG or MetaCyc, so a group may be only a fragment of its pathway.

1. Undecaprenyl-diphosphate phosphohydrolase (rxn03901), EC 3.6.1.27
   H2O + Bactoprenyl diphosphate => Phosphate + H+ + Undecaprenylphosphate  (cytosol)
   Genes: peg.2836

2. UDPMurAc(oyl-L-Ala-D-gamma-Glu-L-Lys-D-Ala-D-Ala):undecaprenyl- (rxn03904), EC 2.7.8.13
   Undecaprenylphosphate + UDP-N-acetylmuramoyl-L-alanyl-D-glutamyl-6-carboxy-L-lysyl-D-alanyl- D-alanine <=> UMP + Undecaprenyl-diphospho-N-acetylmuramoyl-L-alanyl-D-glutamyl-meso-2-6-diaminopimeloyl-D-alanyl-D-alanine  (cytosol)
   Genes: peg.1323

3. UDP-N-acetylglucosamine-N-acetylmuramyl-(pentapeptide)pyrophosphoryl-undecaprenol N-acetylglucosamine transferase (rxn03408), EC 2.4.1.227
   UDP-N-acetylglucosamine + Undecaprenyl-diphospho-N-acetylmuramoyl-L-alanyl-D-glutamyl-meso-2-6-diaminopimeloyl-D-alanyl-D-alanine <=> UDP + Undecaprenyl-diphospho-N-acetylmuramoyl--N-acetylglucosamine-L-ala-D-glu-meso-2-6-diaminopimeloyl-D-ala-D-ala  (cytosol)
   Genes: peg.1326